One subsystem of Model Exported from COBRA Toolbox (CarolinSchulte/bacteroid-metabolism), a genome-scale metabolic model of an organism or community that the file does not name: 21 reactions and 28 genes.

1. L-arogenate oxioreductase, EC 1.3.1.43
   NAD + Pretyrosine -> NADH + CO2 + L-Tyrosine  (cytosol_0)
   Genes: RL_RS22365
   Note: Insertions cause growth defects on minimal media according to Wheatley et al. 2017

2. tyrosine transaminase, EC 2.6.1.57
   2-Oxoglutarate + L-Tyrosine <-> L-Glutamate + p-hydroxyphenylpyruvate  (cytosol_0)
   Genes: RL_RS17735 or RL_RS10875 or RL_RS23045 or RL_RS27700 or RL_RS16075 or RL_RS29230 or RL_RS23840 or RL_RS07695 or RL_RS22370
   Note: AatA1 and HisC1 detected in bacteroid proteome; insertions in RL_RS17735, RL_RS10875 and RL_RS22370 cause growth defects on minimal media according to Wheatley et al. 2017

3. phenylalanine transaminase, EC 2.6.1.57
   2-Oxoglutarate + L-Phenylalanine <-> L-Glutamate + Phenylpyruvate  (cytosol_0)
   Genes: RL_RS22370
   Note: HisC1 detected in bacteroid proteome; insertions cause growth defects on minimal media according to Wheatley et al. 2017; RL_RS07695 and RL_RS23840 also annotated with this function, but only disruption of RL_RS22370 seems to be detrimental according to g

4. prephenate transaminase, EC 2.6.1.79
   2-Oxoglutarate + Pretyrosine <-> L-Glutamate + Prephenate  (cytosol_0)
   Genes: RL_RS17735 or RL_RS10875 or RL_RS23045 or RL_RS27700 or RL_RS29230 or RL_RS23840 or RL_RS07695 or RL_RS22370
   Note: RL_RS17735 and RL_RS22370 detected in bacteroid proteome; insertions in RL_RS17735, RL_RS22370 and RL_RS10875 cause growth defects on minimal media according to Wheatley et al. 2017

5. prephenate dehydratase, EC 4.2.1.51
   H+ + Prephenate -> H2O + CO2 + Phenylpyruvate  (cytosol_0)
   Genes: RL_RS00750
   Note: Protein detected in bacteroid proteome; gene essential for growth on minimal media according to Wheatley et al. 2017

6. prephenate dehydrogenase, EC 1.3.1.13
   NADP + Prephenate -> NADPH + CO2 + p-hydroxyphenylpyruvate  (cytosol_0)
   Genes: RL_RS22365
   Note: Insertions cause growth defects on minimal media according to Wheatley et al. 2017

7. L-Arogenate hydro-lyase (decarboxylating), EC 4.2.1.51
   H+ + Pretyrosine -> H2O + CO2 + L-Phenylalanine  (cytosol_0)
   Genes: RL_RS00750
   Note: Protein detected in bacteroid proteome; gene essential for growth on minimal media according to Wheatley et al. 2017

8. phenylalanine 4-monooxygenase, EC 1.14.16.1
   O2 + L-Phenylalanine + 2 H+ -> H2O + L-Tyrosine  (cytosol_0)
   Genes: RL_RS09685
   Note: phhA gene 4-fold up-regulated in bacteroid transcriptome; cofactor tetrahydrobiopterin excluded from reaction formula

9. DAHP synthetase, EC 2.5.1.54
   H2O + Phosphoenolpyruvate + D-Erythrose4-phosphate -> Phosphate + DAHP  (cytosol_0)
   Genes: RL_RS13905 or RL_RS13870
   Note: Both identified in bacteroid proteome

10. 3-dehydroquinate synthase, EC 4.2.3.4
   DAHP -> Phosphate + 5-Dehydroquinate  (cytosol_0)
   Genes: RL_RS22445
   Note: AroB identified in bacteroid proteome; essential gene for growth on minimal media according to Wheatley et al. 2017

11. 3-dehydroquinate dehydratase, EC 4.2.1.10
   5-Dehydroquinate -> H2O + 3-Dehydroshikimate  (cytosol_0)
   Genes: RL_RS10845
   Note: Identified in bacteroid proteome; essential gene for growth on minimal media according to Wheatley et al. 2017

12. shikimate 5-dehydrogenase, EC 1.1.1.25
   NADP + Shikimate <-> NADPH + H+ + 3-Dehydroshikimate  (cytosol_0)
   Genes: RL_RS00015
   Note: Insertions in aroE cause growth defects on minimal media according to Wheatley et al. 2017

13. shikimate kinase, EC 2.7.1.71
   ATP + Shikimate <-> ADP + H+ + 3-phosphoshikimate  (cytosol_0)
   Genes: RL_RS22450
   Note: aroK essential for growth on minimal media according to Wheatley et al. 2017

14. 3-phosphoshikimate 1-carboxyvinyltransferase, EC 2.5.1.19
   Phosphoenolpyruvate + 3-phosphoshikimate <-> Phosphate + 5-O--1-Carboxyvinyl-3-phosphoshikimate  (cytosol_0)
   Genes: RL_RS00575 and RL_RS04925
   Note: AroA2 identified in bacteroid proteome; insertions in both genes cause growth defects on minimal media according to Wheatley et al. 2017

15. chorismate synthase, EC 4.2.3.5
   5-O--1-Carboxyvinyl-3-phosphoshikimate -> Phosphate + Chorismate  (cytosol_0)
   Genes: RL_RS05235
   Note: AroC identified in bacteroid proteome; insertions cause growth defects on minimal media according to Wheatley et al. 2017

16. anthranilate synthase, EC 4.1.3.27
   NH3 + Chorismate -> H2O + Pyruvate + H+ + Anthranilate  (cytosol_0)
   Genes: RL_RS18130
   Note: TrpE identified in bacteroid proteome; gene essential for growth on minimal media according to Wheatley et al. 2017

17. anthranilate phosphoribosyltransferase, EC 2.4.2.18
   Anthranilate + PRPP -> PPi + N-5-phosphoribosyl-anthranilate  (cytosol_0)
   Genes: RL_RS12845
   Note: TrpD identified in bacteroid proteome; gene essential for growth on minimal media according to Wheatley et al. 2017

18. phosphoribosylanthranilate isomerase, EC 5.3.1.24
   N-5-phosphoribosyl-anthranilate <-> 1-(2-carboxyphenylamino)-1-deoxyribulose 5-phosphate  (cytosol_0)
   Genes: RL_RS00100
   Note: Insertions cause growth defects on minimal media according to Wheatley et al. 2017

19. indole-3-glycerol phosphate synthase, EC 4.1.1.48
   H+ + 1-(2-carboxyphenylamino)-1-deoxyribulose 5-phosphate -> H2O + CO2 + Indoleglycerol phosphate  (cytosol_0)
   Genes: RL_RS12850
   Note: trpC essential for growth on minimal media according to Wheatley et al. 2017

20. L-serine hydrolase, EC 4.2.1.20
   L-Serine + Indoleglycerol phosphate -> H2O + L-Tryptophan + Glyceraldehyde3-phosphate  (cytosol_0)
   Genes: RL_RS00105 and RL_RS00110
   Note: TrpB identified in bacteroid proteome; insertions in both genes cause growth defects on minimal media according to Wheatley et al. 2017

21. Chorismate pyruvatemutase, EC 5.4.99.5
   Chorismate -> Prephenate  (cytosol_0)
   Genes: RL_RS23430
   Note: Protein detected in bacteroid proteome; insertions cause growth defects on minimal media according to Wheatley et al. 2017

Subsystem: Tryptophan, tyrosine, phenylalanine metabolism